AGORA2 Bacillus cereus BAG3X2 1: Folate metabolism
Organism: Bacillus cereus BAG3X2 1
29 reactions and 41 genes.

reaction | equation | compartment | EC | gene rule | PMID
4-amino-4-deoxychorismate synthase | chorismate + L-glutamine -> 4-amino-4-deoxychorismate + L-glutamate | cytosol | 2.6.1.85 | 1053183.3.8_21.peg or 1053183.3.9_22.peg | -
4-aminobenzoate synthase | 4-amino-4-deoxychorismate -> 4-Aminobenzoate + H+ + Pyruvate | cytosol | 4.1.3.38 | 1053183.3.7.peg | -
dihydropteroate synthase | 2-Amino-4-hydroxy-6-hydroxymethyl-7,8-dihydropteridine + 4-Aminobenzoate -> Dihydropteroate + H2O | cytosol | 2.5.1.15 | (WP_002099202.1 or IE3_RS00030) or (WP_000665531.1 or WP_000779780.1) | -
dihydrofolate synthase | ATP + Dihydropteroate + L-glutamate -> ADP + 7,8-Dihydrofolate + H+ + phosphate | cytosol | 6.3.2.12 | 1053183.3.1107_11_19.peg | -
dihydrofolate reductase | 7,8-Dihydrofolate + NADP+ <-> Folate + NADPH | cytosol | 1.5.1.3 | WP_000637210.1 or IE3_RS16265 or IE3_RS23665 | -
Dihydrofolate Reductase | 7,8-Dihydrofolate + H+ + NADPH <-> NADP+ + 5,6,7,8-Tetrahydrofolate | cytosol | 1.5.1.3 | 1053183.3.3288_12.peg or 1053183.3.4790_12.peg or 1053183.3.6_16.peg | -
5-Formyltetrahydrofolate:L-glutamate N-formiminotransferase | 5-formyltetrahydrofolate(2-) + L-glutamate <-> H+ + N-Formyl-L-glutamate + 5,6,7,8-Tetrahydrofolate | cytosol | - | WP_000598796.1 or IE3_RS08585 | -
TetrahydrofolateL-glutamate gamma-ligase (ADP-forming) | ATP + L-glutamate + 5,6,7,8-Tetrahydrofolate -> ADP + H+ + phosphate + Tetrahydrofolyl-[Glu](2) | cytosol | 6.3.2.17 | 1053183.3.1107_11_19.peg | -
Formate-Tetrahydrofolate Ligase | ATP + Formate + 5,6,7,8-Tetrahydrofolate -> 10-Formyltetrahydrofolate + ADP + phosphate | cytosol | 6.3.2.17 | IE3_RS16750 or WP_033658254.1 | -
Folylpolyglutamate Synthetase (10Fthf) | 10-Formyltetrahydrofolate + ATP + 4 L-glutamate -> 10-formyltetrahydrofolate-[Glu](5) + ADP + 3 H2O + H+ + phosphate | cytosol | 6.3.2.17 | IE3_RS05605 and IE3_RS05605 | -
Methenyltetrahydrofolate Cyclohydrolase | H2O + 5,10-Methenyltetrahydrofolate <-> 10-Formyltetrahydrofolate + H+ | cytosol | 3.5.4.9 | (WP_033658254.1 or IE3_RS16750) or (IE3_RS06950 and IE3_RS06950) | -
Glutamate formiminotransferase (EC 2.1.2.5) @ Glutamate formyltransferase | 5-Formiminotetrahydrofolate + L-glutamate <-> N-Formimidoyl-L-glutamate + H+ + 5,6,7,8-Tetrahydrofolate | cytosol | 2.1.2.5 | WP_000598796.1 or IE3_RS08585 | -
Glycine Cleavage System | Glycine + NAD+ + 5,6,7,8-Tetrahydrofolate -> CO2 + 5,10-Methylenetetrahydrofolate + NADH + Ammonium | cytosol | 2.1.2.10 | WP_000088585.1 or IE3_RS25175 | -
methylenetetrahydrofolate reductase NADPH2 | 5-Methyltetrahydrofolate + NADP+ <-> 2 H+ + 5,10-Methylenetetrahydrofolate + NADPH | cytosol | 1.5.1.20 | IE3_RS06575 | -
Methylenetetrahydrofolate Dehydrogenase (NADP) | 5,10-Methylenetetrahydrofolate + NADP+ <-> 5,10-Methenyltetrahydrofolate + NADPH | cytosol | 1.5.1.5 | IE3_RS06950 and IE3_RS06950 | -
aminomethyltransferase | 5-formyltetrahydrofolate(2-) + H+ <-> H2O + 5,10-Methenyltetrahydrofolate | cytosol | - | IE3_RS25175 or WP_000088585.1 | -
rxn03005 | N2-Formyl-N1-(5-phospho-D-ribosyl)glycinamide + 2 H+ + 5,6,7,8-Tetrahydrofolate <-> N1-(5-Phospho-D-ribosyl)glycinamide + H2O + 5,10-Methenyltetrahydrofolate | cytosol | - | IE3_RS25175 or WP_000088585.1 | -
dihydropteroate synthase | 2-Amino-4-hydroxy-6-hydroxymethyl-7,8-dihydropteridine diphosphate + 4-Aminobenzoate -> Dihydropteroate + Diphosphate | cytosol | 2.5.1.15 | 1053183.3.6_16.peg | -
alkaline phosphatase (Dihydroneopterin) | 7,8-dihydroneopterin 3-triphosphate(4-) + 3 H2O -> Dihydroneopterin + 2 H+ + 3 phosphate | cytosol | 3.1.3.1 | WP_000183419.1 or IE3_RS11245 or WP_000418950.1 or WP_000454768.1 or WP_000435001.1 or WP_000434851.1 or IE3_RS06145 or WP_000714902.1 or WP_000455363.1 or WP_033658136.1 | -
dihydroneopterin aldolase | Dihydroneopterin -> 2-Amino-4-hydroxy-6-hydroxymethyl-7,8-dihydropteridine + glycolaldehyde | cytosol | 4.1.2.25 | 1053183.3.5_7.peg | -
2-amino-4-hydroxy-6-hydroxymethyldihydropteridine diphosphokinase | 2-Amino-4-hydroxy-6-hydroxymethyl-7,8-dihydropteridine + ATP -> 2-Amino-4-hydroxy-6-hydroxymethyl-7,8-dihydropteridine diphosphate + AMP + H+ | cytosol | 2.7.6.3 | 1053183.3.4.peg | -
Meso-diaminopimelate D-dehydrogenase | meso-2,6-Diaminoheptanedioate + H2O + NADP+ <-> H+ + L-2-Amino-6-oxopimelate + NADPH + Ammonium | cytosol | 1.4.1.16 | 1053183.3.4053.peg | -
Dihydroneopterin triphosphate pyrophosphatase | 7,8-dihydroneopterin 3-triphosphate(4-) + H2O -> Dihydroneopterin monophosphate + H+ + Diphosphate | cytosol | 3.6.1.- | - | -
Dihydroneopterin monophosphate dephosphorylase | Dihydroneopterin monophosphate + H2O -> Dihydroneopterin + phosphate | cytosol | 3.6.1.- | - | -
5-Formethyltetrahydrofolate Cyclo-Ligase | 5-formyltetrahydrofolate(2-) + ATP -> ADP + 5,10-Methenyltetrahydrofolate + phosphate | cytosol | 6.3.3.2 | IE3_RS06525 or WP_000656844.1 | -
GTP 7, 8-8, 9-Dihydrolase | GTP + H2O -> Formamidopyrimidine nucleoside triphosphate | cytosol | 3.5.4.16 | IE3_RS19550 or (WP_000531415.1 or IE3_RS12315) | -
Formamidopyrimidine Nucleoside Triphosphate 7, 8-8, 9-Dihydrolase | Formamidopyrimidine nucleoside triphosphate + H2O -> 2,5-Diaminopyrimidine nucleoside triphosphate + Formate + H+ | cytosol | 3.5.4.16 | IE3_RS19550 or (IE3_RS12315 or WP_000531415.1) | -
GTP 7, 8-8, 9-Dihydrolase | 2,5-Diaminopyrimidine nucleoside triphosphate -> 2,5-Diamino-6-(5-triphosphoryl-3,4-trihydroxy-2-oxopentyl)- amino-4-oxopyrimidine | cytosol | 3.5.4.16 | IE3_RS19550 or (IE3_RS12315 or WP_000531415.1) | -
2-Amino-4-Hydroxy-6- (Erythro-1, 2, 3-Trihydroxypropyl) Dihydropteridine Triphosphate 7, 8-8, 9-Dihydrolase | 7,8-dihydroneopterin 3-triphosphate(4-) + H2O -> 2,5-Diamino-6-(5-triphosphoryl-3,4-trihydroxy-2-oxopentyl)- amino-4-oxopyrimidine | cytosol | 3.5.4.16 | IE3_RS19550 or (WP_000531415.1 or IE3_RS12315) | -

Genes: WP_000598796.1, IE3_RS08585, 1053183.3.7.peg, 1053183.3.8_21.peg, 1053183.3.9_22.peg, WP_000183419.1, IE3_RS11245, WP_000418950.1, WP_000454768.1, WP_000435001.1, WP_000434851.1, IE3_RS06145, WP_000714902.1, WP_000455363.1, WP_033658136.1, 1053183.3.4053.peg, WP_000637210.1, IE3_RS16265, IE3_RS23665, 1053183.3.3288_12.peg, 1053183.3.4790_12.peg, 1053183.3.6_16.peg, 1053183.3.1107_11_19.peg, 1053183.3.5_7.peg, WP_002099202.1, IE3_RS00030, WP_000665531.1, WP_000779780.1, IE3_RS25175, WP_000088585.1, IE3_RS05605, IE3_RS06525, WP_000656844.1, IE3_RS16750, WP_033658254.1, 1053183.3.4.peg, IE3_RS06575, IE3_RS06950, IE3_RS19550, WP_000531415.1, IE3_RS12315